iMM1415 (ImNotaGit/MTA): Glycerophospholipid Metabolism
Organism: Mus musculus
47 reactions and 47 genes.

1. Acetylcholinesterase (ACHEe), EC 3.1.1.7, 3.1.1.8
   Acetylcholine + H2O => Acetate + Choline C5H14NO + H+  (extracellular space)
   Genes: Ache or Ache

2. Alkyl glycerol phosphate reductase (AGLPR)
   1-alkyldihydroxyacetone phosphate + H+ + NADPH => 1-alkylglycerol 3-phosphate (homo sapiens) + NADP+  (cytosol)

3. Alkyl glycerol phosphate acyltransferase (AGLPT)
   R total 2 position + 1-alkylglycerol 3-phosphate (homo sapiens) + H+ => 1-alkyl 2-acylglycerol 3-phosphate + H2O  (cytosol)

4. Alkyl glycerol phosphate hydrolase (AGLPH)
   1-alkyl 2-acylglycerol 3-phosphate + H2O => 1-alkyl 2-acylglycerol + Phosphate  (cytosol)

5. Alkyl acylglycerol phosphocholine transferase (AGLPC)
   1-alkyl 2-acylglycerol + CDPcholine C14H25N4O11P2 => 1-alkyl 2-acylglycerol 3-phosphocholine + CMP C9H12N3O8P + H+ + H2O  (cytosol)

6. Phospholipase A2 (PLA2)
   1-alkyl 2-acylglycerol 3-phosphocholine + H2O => R total 2 position + 1-alkyl 2-lysoglycerol 3-phosphocholine + H+  (cytosol)

7. Alkyl glycerol phosphocholine acetyl transferase (PAFS)
   Acetyl-CoA + 1-alkyl 2-lysoglycerol 3-phosphocholine => CoA + 1-alkyl 2-acteylglycerol 3-phosphocholine (homo sapiens)  (cytosol)

8. Platelet-activating factor acetylhydrolase (PAFH)
   H2O + 1-alkyl 2-acteylglycerol 3-phosphocholine (homo sapiens) => Acetate + 1-alkyl 2-lysoglycerol 3-phosphocholine + H+  (cytosol)
   Genes: Pafah2 or (Pafah1b2 and Pafah1b3) or (Pafah1b2 and Pafah1b3 and Pafah1b1)

9. Phosphatidylinositol synthase (Homo sapiens) (CDIPTr)
   CDP diacylglycerol (homo sapiens) + Myo-Inositol <=> CMP C9H12N3O8P + H+ + Phosphatidylinositol (homo sapiens)  (cytosol)
   Genes: Cdipt or Cdipt

10. Phosphatidylinositol 4-kinase (PIK4)
   ATP C10H12N5O13P3 + Phosphatidylinositol (homo sapiens) => ADP C10H12N5O10P2 + H+ + 1-Phosphatidyl-1D-myo-inositol 4-phosphate (Homo sapiens)  (cytosol)
   Genes: Pi4kb or Pi4k2a or Pi4ka

11. Phosphatidylinositol 4-phosphate 5-kinase (PI4P5K)
   ATP C10H12N5O13P3 + 1-Phosphatidyl-1D-myo-inositol 4-phosphate (Homo sapiens) => ADP C10H12N5O10P2 + H+ + Phosphatidylinositol 4,5-bisphosphate (Homo sapiens)  (cytosol)
   Genes: Pikfyve or Pip4k2b or Pikfyve or Pip4k2c or Pip5k1a or Pip5k1c or Pip5k1b or Pip4k2b or Pip4k2a or Pikfyve

12. Alkyl acylglycerol phosphoethanolamine transferase (AGLPET)
   1-alkyl 2-acylglycerol + CDPethanolamine C11H19N4O11P2 + H+ => 1-alkyl 2-acylglycerol 3-phosphoethanolamine + CMP C9H12N3O8P + H2O  (cytosol)

13. Alkyl acyl glycerophosphoethanolamine desaturase (AGLPED)
   1-alkyl 2-acylglycerol 3-phosphoethanolamine + H+ + NADPH + O2 => 1-alkenyl 2-acylglycerol 3-phosphoethanolamine plasmalogen (homo sapiens) + 2 H2O + NADP+  (cytosol)

14. Alkylglycerone phosphate synthase (AGPSx)
   Acyl-dihydroxyacetone phosphate + Hydroxy alkyl chain => Rtotal c + 1-alkyldihydroxyacetone phosphate + H+  (peroxisome)
   Genes: Agps

15. Alkaline phosphatase (ALKP), EC 3.1.3, 3.1.3.1, 3.1.3.2
   Dihydroxyacetone phosphate + H2O => Dihydroxyacetone + Phosphate  (cytosol)
   Genes: Alpi or Alppl2 or Alpl or Alppl2

16. Choline O-acetyltransferase (CHATn), EC 2.3.1.6
   Acetyl-CoA + Choline C5H14NO <=> Acetylcholine + CoA  (nucleus)
   Genes: Chat or Chat or Chat or Chat

17. Choline-phosphate cytidylyltransferase (CPCTDTX), EC 2.7.7.15
   CTP C9H12N3O14P3 + H+ + N-Trimethyl-2-aminoethylphosphonate => CMP-N-trimethyl-2-aminoethylphosphonate + Diphosphate  (cytosol)
   Genes: Pcyt1b or Pcyt1a

18. Diacylglycerol phosphate kinase (homo sapiens) (DAGKn_hs)
   ATP C10H12N5O13P3 + Diacylglycerol (homo sapiens) <=> ADP C10H12N5O10P2 + H+ + Phosphatidic acid (homo sapiens)  (nucleus)
   Genes: Dgkz or Dgki

19. Ethanolamine-phosphate cytidylyltransferase (EPCTX), EC 2.7.7.14
   2-Aminoethylphosphonate + CTP C9H12N3O14P3 + H+ => CMP-2-aminoethylphosphonate + Diphosphate  (cytosol)
   Genes: Pcyt2

20. Glycerol 3 phosphate dehydrogenase  NAD (G3PD1ir), EC 1.1.1.8, 1.1.1.94
   Dihydroxyacetone phosphate + H+ + NADH <=> Glycerol 3-phosphate + NAD+  (cytosol)
   Genes: Gpd1

21. Phosphatidyl-CMP: glycerophosphate phosphatidyltransferase (PGPPT)
   CDP diacylglycerol (homo sapiens) + Glycerol 3-phosphate => CMP C9H12N3O8P + H+ + Phosphatidyl glycerol phosphate (homo sapiens)  (cytosol)
   Genes: Pgs1

22. Phosphatidylglycerol phosphate phosphatase (homo sapiens) (PGPP_hs)
   H2O + Phosphatidyl glycerol phosphate (homo sapiens) => Phosphatidylglycerol (homo sapiens) + Phosphate  (cytosol)

23. Cardiolipin synthase (homo sapiens) (CLS_hs)
   CDP diacylglycerol (homo sapiens) + Phosphatidylglycerol (homo sapiens) => Cardiolipin (homo sapiens) + CMP C9H12N3O8P + H+  (cytosol)
   Genes: Crls1

24. Glycerol kinase (GLYK), EC 2.7.1.30
   ATP C10H12N5O13P3 + Glycerol => ADP C10H12N5O10P2 + Glycerol 3-phosphate + H+  (cytosol)
   Genes: Gk or Gk2 or Gk or 2713

25. Glycerol kinase (GLYKm), EC 2.7.1.30
   ATP C10H12N5O13P3 + Glycerol => ADP C10H12N5O10P2 + Glycerol 3-phosphate + H+  (mitochondrion)
   Genes: Gk or Gk2 or Gk or 2713

26. Glycerophosphodiester phosphodiesterase (Glycerophosphocholine) (GPDDA1), EC 3.1.4.2, 3.1.4.46
   Sn-Glycero-3-phosphocholine + H2O => Choline C5H14NO + Glycerol 3-phosphate + H+  (cytosol)

27. Choline O-acetyltransferase (CHAT), EC 2.3.1.6
   Acetyl-CoA + Choline C5H14NO <=> Acetylcholine + CoA  (cytosol)
   Genes: Chat or Chat or Chat or Chat

28. Choline kinase (CHOLK), EC 2.7.1.32
   ATP C10H12N5O13P3 + Choline C5H14NO => ADP C10H12N5O10P2 + Choline phosphate C5H13NO4P + H+  (cytosol)
   Genes: Chkb or Chka or Chkb or Chka

29. Choline phosphate phosphatase (CHLP), EC 3.1.3.75
   Choline phosphate C5H13NO4P + H2O => Choline C5H14NO + Phosphate  (cytosol)
   Genes: Phospho1

30. Phosphatidylserine synthase homo sapiens (PSSA1_hs)
   Phosphatidylcholine (homo sapiens) + L-Serine <=> Choline C5H14NO + Phosphatidylserine (homo sapiens)  (cytosol)
   Genes: Ptdss1

31. Phosphatidylserine synthase homo sapiens (PSSA2_hs)
   Phosphatidylethanolamine (homo sapiens) + L-Serine <=> Ethanolamine + Phosphatidylserine (homo sapiens)  (cytosol)
   Genes: Ptdss2

32. Ethanolamine kinase (ETHAK), EC 2.7.1.82
   ATP C10H12N5O13P3 + Ethanolamine => ADP C10H12N5O10P2 + Ethanolamine phosphate C2H7NO4P + H+  (cytosol)
   Genes: Chka or Etnk1 or Chka or Etnk2

33. Ethanolamine phosphate phosphatase (ETHP), EC 3.1.3.75
   Ethanolamine phosphate C2H7NO4P + H2O => Ethanolamine + Phosphate  (cytosol)
   Genes: Phospho1

34. Phosphoethanolamine cytidyltransferase (PETHCT), EC 2.7.7.14
   CTP C9H12N3O14P3 + Ethanolamine phosphate C2H7NO4P + H+ => CDPethanolamine C11H19N4O11P2 + Diphosphate  (cytosol)
   Genes: Pcyt2

35. Ethanolamine phosphotransferase (CEPTE), EC 2.7.8.1
   CDPethanolamine C11H19N4O11P2 + Diacylglycerol (homo sapiens) => CMP C9H12N3O8P + H+ + Phosphatidylethanolamine (homo sapiens)  (cytosol)
   Genes: Cept1

36. Choline phosphate cytididyltransferase (CHLPCTD), EC 2.7.7.15
   Choline phosphate C5H13NO4P + CTP C9H12N3O14P3 + H+ => CDPcholine C14H25N4O11P2 + Diphosphate  (cytosol)
   Genes: Pcyt1a or Pcyt1b

37. Choline phosphotransferase (CEPTC)
   CDPcholine C14H25N4O11P2 + Diacylglycerol (homo sapiens) => CMP C9H12N3O8P + H+ + Phosphatidylcholine (homo sapiens)  (cytosol)
   Genes: Cept1 or Chpt1

38. Choline phosphatase (PCHOLP_hs)
   H2O + Phosphatidylcholine (homo sapiens) => Choline C5H14NO + H+ + Phosphatidic acid (homo sapiens)  (cytosol)
   Genes: Pld2

39. Phosphatidate cytidylyltransferase (CDS)
   CTP C9H12N3O14P3 + H+ + Phosphatidic acid (homo sapiens) => CDP diacylglycerol (homo sapiens) + Diphosphate  (cytosol)
   Genes: Cds1

40. Platelet-activating factor acetylhydrolase (PAFHe)
   H2O + 1-alkyl 2-acteylglycerol 3-phosphocholine (homo sapiens) => Acetate + 1-alkyl 2-lysoglycerol 3-phosphocholine + H+  (extracellular space)
   Genes: Pla2g7

41. Choline phosphatase (PCHOLPg_hs)
   H2O + Phosphatidylcholine (homo sapiens) => Choline C5H14NO + H+ + Phosphatidic acid (homo sapiens)  (Golgi apparatus)
   Genes: Pld1

42. Phosphatidylethanolamine N-methyltransferase (PETOHMr_hs)
   3 S-Adenosyl-L-methionine + Phosphatidylethanolamine (homo sapiens) => 3 S-Adenosyl-L-homocysteine + 3 H+ + Phosphatidylcholine (homo sapiens)  (endoplasmic reticulum)
   Genes: Pemt or Pemt or Pemt

43. Choline phosphatase (PCHOLPr_hs)
   H2O + Phosphatidylcholine (homo sapiens) => Choline C5H14NO + H+ + Phosphatidic acid (homo sapiens)  (endoplasmic reticulum)
   Genes: Pld1

44. Phosphatidylserine decarboxylase (PSDm_hs)
   H+ + Phosphatidylserine (homo sapiens) => CO2 + Phosphatidylethanolamine (homo sapiens)  (mitochondrion)

45. Phosphatidylethanolamine N-methyltransferase (PETOHMm_hs)
   3 S-Adenosyl-L-methionine + Phosphatidylethanolamine (homo sapiens) => 3 S-Adenosyl-L-homocysteine + 3 H+ + Phosphatidylcholine (homo sapiens)  (mitochondrion)
   Genes: Pemt or Pemt or Pemt

46. Choline phosphatase (PCHOLPm_hs)
   H2O + Phosphatidylcholine (homo sapiens) => Choline C5H14NO + H+ + Phosphatidic acid (homo sapiens)  (mitochondrion)
   Genes: Pld1

47. Phosphatidate cytidylyltransferase (CDSm)
   CTP C9H12N3O14P3 + H+ + Phosphatidic acid (homo sapiens) => CDP diacylglycerol (homo sapiens) + Diphosphate  (mitochondrion)
   Genes: Cds2

Genes: Ache, Agps, Alpi, Alppl2, Alpl, Cdipt, Cds1, Cds2, Cept1, Chpt1, Chat, Phospho1, Pcyt1a, Pcyt1b, Chkb, Chka, Crls1, Dgkz, Dgki, Pcyt2, Etnk1, Etnk2, Gpd1, Gk, Gk2, 2713, Pafah2, Pafah1b2, Pafah1b3, Pafah1b1, Pla2g7, Pld2, Pld1, Pemt, Pgs1, Pikfyve, Pip4k2b, Pip4k2c, Pip5k1a, Pip5k1c, Pip5k1b, Pip4k2a, Pi4kb, Pi4k2a, Pi4ka, Ptdss1, Ptdss2